Transport [c, n] in Saccharomyces cerevisiae S288C
Subsystem of The Consensus Genome-Scale Metabolic Model of Yeast (hongzhonglu/digital_cell_course), a genome-scale metabolic model of Saccharomyces cerevisiae S288C. It holds 49 reactions.

reaction | equation | compartment | EC | gene rule | PMID
r_1560: 1D-myo-inositol 1,3,4,5,6-pentakisphosphate diffusion | myo-inositol 1,3,4,5,6-pentakisphosphate [cytoplasm] ⇌ myo-inositol 1,3,4,5,6-pentakisphosphate [nucleus] | several | - | - | -
r_1587: 2-oxoglutarate transport | 2-oxoglutarate [cytoplasm] ⇌ 2-oxoglutarate [nucleus] | several | - | - | -
r_1635: acetate transport | acetate [cytoplasm] ⇌ acetate [nucleus] | several | - | - | -
r_1637: acetyl-CoA transport | acetyl-CoA [cytoplasm] ⇌ acetyl-CoA [nucleus] | several | - | - | -
r_1644: ADP transport | ADP [cytoplasm] ⇌ ADP [nucleus] | several | - | - | -
r_1656: AMP transport | AMP [nucleus] ⇌ AMP [cytoplasm] | several | - | - | -
r_1660: ATP diffusion | ATP [cytoplasm] ⇌ ATP [nucleus] | several | - | - | -
r_1669: bicarbonate transport | bicarbonate [cytoplasm] ⇌ bicarbonate [nucleus] | several | - | - | -
r_1675: CDP transport | CDP [cytoplasm] ⇌ CDP [nucleus] | several | - | - | -
r_1694: CO2 transport | CO2 [nucleus] ⇌ CO2 [cytoplasm] | several | - | - | -
r_1699: coenzyme A transport | CoA [cytoplasm] ⇌ CoA [nucleus] | several | - | - | -
r_1720: dADP transport | dADP [cytoplasm] ⇌ dADP [nucleus] | several | - | - | -
r_1721: dCDP transport | dCDP [cytoplasm] ⇌ dCDP [nucleus] | several | - | - | -
r_1726: deamino-NAD+ diffusion | deamido-NAD(+) [cytoplasm] ⇌ deamido-NAD(+) [nucleus] | several | - | - | -
r_1737: dGDP transport | dGDP [cytoplasm] ⇌ dGDP [nucleus] | several | - | - | -
r_1751: dUDP diffusion | dUDP [cytoplasm] ⇌ dUDP [nucleus] | several | - | - | -
r_1752: dUMP transport | dUMP [cytoplasm] ⇌ dUMP [nucleus] | several | - | - | -
r_1802: GDP transport | GDP [cytoplasm] ⇌ GDP [nucleus] | several | - | - | -
r_1829: H+ diffusion | H+ [cytoplasm] ⇌ H+ [nucleus] | several | - | - | -
r_1839: hydrogen peroxide transport | hydrogen peroxide [cytoplasm] ⇌ hydrogen peroxide [nucleus] | several | - | - | -
r_1849: inositol hexakisphosphate transport | myo-inositol hexakisphosphate [cytoplasm] ⇌ myo-inositol hexakisphosphate [nucleus] | several | - | - | -
r_1890: L-glutamate transport | L-glutamate [cytoplasm] ⇌ L-glutamate [nucleus] | several | - | - | -
r_1892: L-glutamine transport | L-glutamine [cytoplasm] ⇌ L-glutamine [nucleus] | several | - | - | -
r_1966: nicotinamide diffusion | nicotinamide [cytoplasm] ⇌ nicotinamide [nucleus] | several | - | - | -
r_1970: NMN transport | NMN [cytoplasm] ⇌ NMN [nucleus] | several | - | - | -
r_2089: UMP transport | UMP [cytoplasm] ⇌ UMP [nucleus] | several | - | - | -
r_2097: water diffusion | H2O [cytoplasm] ⇌ H2O [nucleus] | several | - | - | -
r_3632: 1-phosphatidyl-1D-myo-inositol 4,5-bisphosphate (1-16:0, 2-16:1) transport, nucleus-cytoplasm | 1-phosphatidyl-1D-myo-inositol 4,5-bisphosphate (1-16:0, 2-16:1) [nucleus] ⇌ 1-phosphatidyl-1D-myo-inositol 4,5-bisphosphate (1-16:0, 2-16:1) [cytoplasm] | several | - | - | -
r_3633: 1-phosphatidyl-1D-myo-inositol 4,5-bisphosphate (1-16:1, 2-16:1) transport, nucleus-cytoplasm | 1-phosphatidyl-1D-myo-inositol 4,5-bisphosphate (1-16:1, 2-16:1) [nucleus] ⇌ 1-phosphatidyl-1D-myo-inositol 4,5-bisphosphate (1-16:1, 2-16:1) [cytoplasm] | several | - | - | -
r_3634: 1-phosphatidyl-1D-myo-inositol 4,5-bisphosphate (1-18:0, 2-16:1) transport, nucleus-cytoplasm | 1-phosphatidyl-1D-myo-inositol 4,5-bisphosphate (1-18:0, 2-16:1) [nucleus] ⇌ 1-phosphatidyl-1D-myo-inositol 4,5-bisphosphate (1-18:0, 2-16:1) [cytoplasm] | several | - | - | -
r_3635: 1-phosphatidyl-1D-myo-inositol 4,5-bisphosphate (1-18:1, 2-16:1) transport, nucleus-cytoplasm | 1-phosphatidyl-1D-myo-inositol 4,5-bisphosphate (1-18:1, 2-16:1) [nucleus] ⇌ 1-phosphatidyl-1D-myo-inositol 4,5-bisphosphate (1-18:1, 2-16:1) [cytoplasm] | several | - | - | -
r_3636: 1-phosphatidyl-1D-myo-inositol 4,5-bisphosphate (1-16:0, 2-18:1) transport, nucleus-cytoplasm | 1-phosphatidyl-1D-myo-inositol 4,5-bisphosphate (1-16:0, 2-18:1) [nucleus] ⇌ 1-phosphatidyl-1D-myo-inositol 4,5-bisphosphate (1-16:0, 2-18:1) [cytoplasm] | several | - | - | -
r_3637: 1-phosphatidyl-1D-myo-inositol 4,5-bisphosphate (1-16:1, 2-18:1) transport, nucleus-cytoplasm | 1-phosphatidyl-1D-myo-inositol 4,5-bisphosphate (1-16:1, 2-18:1) [nucleus] ⇌ 1-phosphatidyl-1D-myo-inositol 4,5-bisphosphate (1-16:1, 2-18:1) [cytoplasm] | several | - | - | -
r_3638: 1-phosphatidyl-1D-myo-inositol 4,5-bisphosphate (1-18:0, 2-18:1) transport, nucleus-cytoplasm | 1-phosphatidyl-1D-myo-inositol 4,5-bisphosphate (1-18:0, 2-18:1) [nucleus] ⇌ 1-phosphatidyl-1D-myo-inositol 4,5-bisphosphate (1-18:0, 2-18:1) [cytoplasm] | several | - | - | -
r_3639: 1-phosphatidyl-1D-myo-inositol 4,5-bisphosphate (1-18:1, 2-18:1) transport, nucleus-cytoplasm | 1-phosphatidyl-1D-myo-inositol 4,5-bisphosphate (1-18:1, 2-18:1) [nucleus] ⇌ 1-phosphatidyl-1D-myo-inositol 4,5-bisphosphate (1-18:1, 2-18:1) [cytoplasm] | several | - | - | -
r_3640: diglyceride (1-16:0, 2-16:1) transport, nucleus-cytoplasm | diglyceride (1-16:0, 2-16:1) [nucleus] ⇌ diglyceride (1-16:0, 2-16:1) [cytoplasm] | several | - | - | -
r_3641: diglyceride (1-16:1, 2-16:1) transport, nucleus-cytoplasm | diglyceride (1-16:1, 2-16:1) [nucleus] ⇌ diglyceride (1-16:1, 2-16:1) [cytoplasm] | several | - | - | -
r_3642: diglyceride (1-18:0, 2-16:1) transport, nucleus-cytoplasm | diglyceride (1-18:0, 2-16:1) [nucleus] ⇌ diglyceride (1-18:0, 2-16:1) [cytoplasm] | several | - | - | -
r_3643: diglyceride (1-18:1, 2-16:1) transport, nucleus-cytoplasm | diglyceride (1-18:1, 2-16:1) [nucleus] ⇌ diglyceride (1-18:1, 2-16:1) [cytoplasm] | several | - | - | -
r_3644: diglyceride (1-16:0, 2-18:1) transport, nucleus-cytoplasm | diglyceride (1-16:0, 2-18:1) [nucleus] ⇌ diglyceride (1-16:0, 2-18:1) [cytoplasm] | several | - | - | -
r_3645: diglyceride (1-16:1, 2-18:1) transport, nucleus-cytoplasm | diglyceride (1-16:1, 2-18:1) [nucleus] ⇌ diglyceride (1-16:1, 2-18:1) [cytoplasm] | several | - | - | -
r_3646: diglyceride (1-18:0, 2-18:1) transport, nucleus-cytoplasm | diglyceride (1-18:0, 2-18:1) [nucleus] ⇌ diglyceride (1-18:0, 2-18:1) [cytoplasm] | several | - | - | -
r_3647: diglyceride (1-18:1, 2-18:1) transport, nucleus-cytoplasm | diglyceride (1-18:1, 2-18:1) [nucleus] ⇌ diglyceride (1-18:1, 2-18:1) [cytoplasm] | several | - | - | -
r_4603: ADP-ribose transport | ADP-ribose [cytoplasm] ⇌ ADP-ribose [nucleus] | several | - | - | -
r_4610: UDP transport | UDP [cytoplasm] ⇌ UDP [nucleus] | several | - | - | -
r_4612: TRX1 disulphide transport | TRX1 disulphide [cytoplasm] ⇌ TRX1 disulphide [nucleus] | several | - | - | -
r_4614: (R)-acetoin transport | (R)-acetoin [cytoplasm] + H+ [cytoplasm] ⇌ H+ [nucleus] + (R)-acetoin [nucleus] | several | - | - | -
r_4617: S-adenosyl-L-methionine transport | S-adenosyl-L-methionine [cytoplasm] ⇌ S-adenosyl-L-methionine [nucleus] | several | - | - | -
r_4746: polyphosphate transport, c-n | H+ [cytoplasm] + polyphosphate [cytoplasm] ⇌ H+ [nucleus] + polyphosphate [nucleus] | several | - | - | -